84023.0 (lanl/friendlyNets): Methane metabolism
Organism: Clostridium autoethanogenum
4 reactions and 4 genes.
The model file names no subsystems; reactions are grouped by the subsystem or pathway that their identifiers have in BiGG, VMH, KEGG or MetaCyc, so a group may be only a fragment of its pathway.

1. S-(hydroxymethyl)glutathione synthase, EC 4.4.1.22
   Formaldehyde + GSH <-> S-(Hydroxymethyl)glutathione  (cytosol)

2. ATP:D-fructose-6-phosphate 1-phosphotransferase, EC 2.7.1.11
   D-fructose-6-phosphate + ATP -> D-fructose-1,6-bisphosphate + ADP + H+  (cytosol)
   Genes: WP_013237007.1 or WP_013239227.1

3. D-Fructose-1,6-bisphosphate 1-phosphohydrolase, EC 3.1.3.11
   H2O + D-fructose-1,6-bisphosphate -> Phosphate + D-fructose-6-phosphate  (cytosol)
   Genes: WP_013239543.1

4. D-fructose-1,6-bisphosphate D-glyceraldehyde-3-phosphate-lyase (glycerone-phosphate-forming), EC 4.1.2.13
   D-fructose-1,6-bisphosphate <-> Glycerone-phosphate + Glyceraldehyde3-phosphate  (cytosol)
   Genes: WP_023162571.1